Membrane Lipid Metabolism in an organism or community that the file does not name
Subsystem of Model Exported from COBRA Toolbox (beggi9/ElAA4), a genome-scale metabolic model of an organism or community that the file does not name. It holds 34 reactions and 14 genes.

1. Acetyl-CoA C-acetyltransferase, EC 2.3.1.9
   2 Acetyl-CoA <-> Coenzyme A + Acetoacetyl-CoA  (cytoplasm)
   Genes: COBRAProtein81 [BUE86_RS21070] or COBRAProtein80 [BUE86_RS15430]

2. 3-hydroxyacyl-CoA dehydrogenase (acetoacetyl-CoA), EC 1.1.1.35
   H+ + Nicotinamide adenine dinucleotide - reduced + Acetoacetyl-CoA <-> Nicotinamide adenine dinucleotide + (S)-3-Hydroxybutanoyl-CoA  (cytoplasm)
   Genes: COBRAProtein423 [BUE86_RS15435] or COBRAProtein553 [BUE86_RS21075]

3. 3-hydroxyacyl-CoA dehydratase (3-hydroxybutanoyl-CoA), EC 4.2.1.150, 4.2.1.17, 4.2.1.55
   (S)-3-Hydroxybutanoyl-CoA <-> H2O + Crotonoyl-CoA  (cytoplasm)
   Genes: COBRAProtein553 [BUE86_RS21075] or COBRAProtein423 [BUE86_RS15435]

4. Acyl-CoA dehydrogenase (butanoyl-CoA), EC 1.3.99.3, 1.3.8.1, 1.3.99.-, 1.3.3.6, 1.3.8.7
   Flavin adenine dinucleotide oxidized + Butanoyl-CoA <-> Crotonoyl-CoA + Flavin adenine dinucleotide reduced  (cytoplasm)
   Genes: COBRAProtein109 [BUE86_RS10140]

5. Acetyl-CoA C-acyltransferase (butanoyl-CoA) (r), EC 2.3.1.9, 2.3.1.16
   Acetyl-CoA + Butanoyl-CoA <-> Coenzyme A + 3-Oxohexanoyl-CoA  (cytoplasm)
   Genes: COBRAProtein81 [BUE86_RS21070] or COBRAProtein80 [BUE86_RS15430]

6. 3-hydroxyacyl-CoA dehydrogenase (3-oxohexanoyl-CoA), EC 1.1.1.35, 1.1.1.211
   H+ + Nicotinamide adenine dinucleotide - reduced + 3-Oxohexanoyl-CoA <-> Nicotinamide adenine dinucleotide + (S)-3-Hydroxyhexanoyl-CoA  (cytoplasm)
   Genes: COBRAProtein423 [BUE86_RS15435] or COBRAProtein553 [BUE86_RS21075]

7. 3-hydroxyacyl-CoA dehydratase (3-hydroxyhexanoyl-CoA), EC 4.2.1.17, 4.2.1.74
   (S)-3-Hydroxyhexanoyl-CoA <-> H2O + Trans-Hex-2-enoyl-CoA  (cytoplasm)
   Genes: COBRAProtein553 [BUE86_RS21075] or COBRAProtein423 [BUE86_RS15435]

8. Acyl-CoA dehydrogenase (hexanoyl-CoA), EC 1.3.99.3
   Hexanoyl-CoA (n-C6:0CoA) + Flavin adenine dinucleotide oxidized <-> Trans-Hex-2-enoyl-CoA + Flavin adenine dinucleotide reduced  (cytoplasm)
   Genes: COBRAProtein109 [BUE86_RS10140]

9. Acetyl-CoA C-acyltransferase (hexanoyl-CoA) (r), EC 2.3.1.9
   Hexanoyl-CoA (n-C6:0CoA) + Acetyl-CoA <-> Coenzyme A + 3-Oxooctanoyl-CoA  (cytoplasm)
   Genes: COBRAProtein81 [BUE86_RS21070] or COBRAProtein80 [BUE86_RS15430]

10. 3-hydroxyacyl-CoA dehydrogenase (3-oxooctanoyl-CoA), EC 1.1.1.35, 1.1.1.211
   H+ + Nicotinamide adenine dinucleotide - reduced + 3-Oxooctanoyl-CoA <-> Nicotinamide adenine dinucleotide + (S)-3-Hydroxyoctanoyl-CoA  (cytoplasm)
   Genes: COBRAProtein423 [BUE86_RS15435] or COBRAProtein553 [BUE86_RS21075]

11. 3-hydroxyacyl-CoA dehydratase (3-hydroxyoctanoyl-CoA), EC 4.2.1.17, 4.2.1.74
   (S)-3-Hydroxyoctanoyl-CoA <-> H2O + Trans-Oct-2-enoyl-CoA  (cytoplasm)
   Genes: COBRAProtein553 [BUE86_RS21075] or COBRAProtein423 [BUE86_RS15435]

12. Acyl-CoA dehydrogenase (octanoyl-CoA), EC 1.3.99.3, 1.3.99.-, 1.3.3.6, 1.3.8.8, 1.3.8.7
   Flavin adenine dinucleotide oxidized + Octanoyl-CoA (n-C8:0CoA) <-> Trans-Oct-2-enoyl-CoA + Flavin adenine dinucleotide reduced  (cytoplasm)
   Genes: COBRAProtein109 [BUE86_RS10140]

13. Acetyl-CoA C-acyltransferase (octanoyl-CoA) (r), EC 2.3.1.9, 2.3.1.16
   Acetyl-CoA + Octanoyl-CoA (n-C8:0CoA) <-> Coenzyme A + 3-Oxodecanoyl-CoA  (cytoplasm)
   Genes: COBRAProtein81 [BUE86_RS21070] or COBRAProtein80 [BUE86_RS15430]

14. 3-hydroxyacyl-CoA dehydrogenase (3-oxodecanoyl-CoA), EC 1.1.1.35, 1.1.1.211
   H+ + Nicotinamide adenine dinucleotide - reduced + 3-Oxodecanoyl-CoA <-> Nicotinamide adenine dinucleotide + (S)-3-Hydroxydecanoyl-CoA  (cytoplasm)
   Genes: COBRAProtein423 [BUE86_RS15435] or COBRAProtein553 [BUE86_RS21075]

15. 3-hydroxyacyl-CoA dehydratase (3-hydroxydecanoyl-CoA), EC 4.2.1.17, 4.2.1.74
   (S)-3-Hydroxydecanoyl-CoA <-> H2O + Trans-Dec-2-enoyl-CoA  (cytoplasm)
   Genes: COBRAProtein553 [BUE86_RS21075] or COBRAProtein423 [BUE86_RS15435]

16. Acyl-CoA dehydrogenase (decanoyl-CoA), EC 1.3.99.3
   Flavin adenine dinucleotide oxidized + Decanoyl-CoA (n-C10:0CoA) <-> Trans-Dec-2-enoyl-CoA + Flavin adenine dinucleotide reduced  (cytoplasm)
   Genes: COBRAProtein109 [BUE86_RS10140]

17. Acetyl-CoA C-acyltransferase (decanoyl-CoA) (r), EC 2.3.1.9
   Acetyl-CoA + Decanoyl-CoA (n-C10:0CoA) <-> Coenzyme A + 3-Oxododecanoyl-CoA  (cytoplasm)
   Genes: COBRAProtein80 [BUE86_RS15430] or COBRAProtein81 [BUE86_RS21070]

18. 3-hydroxyacyl-CoA dehydrogenase (3-oxododecanoyl-CoA), EC 1.1.1.35, 1.1.1.211
   H+ + Nicotinamide adenine dinucleotide - reduced + 3-Oxododecanoyl-CoA <-> Nicotinamide adenine dinucleotide + (S)-3-Hydroxydodecanoyl-CoA  (cytoplasm)
   Genes: COBRAProtein423 [BUE86_RS15435] or COBRAProtein553 [BUE86_RS21075]

19. 3-hydroxyacyl-CoA dehydratase (3-hydroxydodecanoyl-CoA), EC 4.2.1.17, 4.2.1.74
   (S)-3-Hydroxydodecanoyl-CoA <-> H2O + Trans-Dodec-2-enoyl-CoA  (cytoplasm)
   Genes: COBRAProtein553 [BUE86_RS21075] or COBRAProtein423 [BUE86_RS15435]

20. Acyl-CoA dehydrogenase (dodecanoyl-CoA), EC 1.3.99.3, 1.3.99.-, 1.3.3.6, 1.3.8.8, 1.3.8.7
   Flavin adenine dinucleotide oxidized + Dodecanoyl-CoA (n-C12:0CoA) <-> Flavin adenine dinucleotide reduced + Trans-Dodec-2-enoyl-CoA  (cytoplasm)
   Genes: COBRAProtein109 [BUE86_RS10140]

21. Acetyl-CoA C-acyltransferase (dodecanoyl-CoA) (r), EC 2.3.1.9, 2.3.1.16
   Acetyl-CoA + Dodecanoyl-CoA (n-C12:0CoA) <-> Coenzyme A + 3-Oxotetradecanoyl-CoA  (cytoplasm)
   Genes: COBRAProtein81 [BUE86_RS21070] or COBRAProtein80 [BUE86_RS15430]

22. 3-hydroxyacyl-CoA dehydrogenase (3-oxotetradecanoyl-CoA), EC 1.1.1.35, 1.1.1.211
   H+ + Nicotinamide adenine dinucleotide - reduced + 3-Oxotetradecanoyl-CoA <-> Nicotinamide adenine dinucleotide + (S)-3-Hydroxytetradecanoyl-CoA  (cytoplasm)
   Genes: COBRAProtein423 [BUE86_RS15435] or COBRAProtein553 [BUE86_RS21075]

23. 3-hydroxyacyl-CoA dehydratase (3-hydroxytetradecanoyl-CoA), EC 4.2.1.17, 4.2.1.74
   (S)-3-Hydroxytetradecanoyl-CoA <-> H2O + Trans-Tetradec-2-enoyl-CoA  (cytoplasm)
   Genes: COBRAProtein553 [BUE86_RS21075] or COBRAProtein423 [BUE86_RS15435]

24. Acyl-CoA dehydrogenase (tetradecanoyl-CoA), EC 1.3.99.3, 1.3.8.9, 1.3.99.-, 1.3.3.6, 1.3.8.8, 1.3.8.7
   Flavin adenine dinucleotide oxidized + Tetradecanoyl-CoA (n-C14:0CoA) <-> Flavin adenine dinucleotide reduced + Trans-Tetradec-2-enoyl-CoA  (cytoplasm)
   Genes: COBRAProtein109 [BUE86_RS10140]

25. Acetyl-CoA C-acyltransferase (tetradecanoyl-CoA) (r), EC 2.3.1.9, 2.3.1.16, 2.3.1.155
   Acetyl-CoA + Tetradecanoyl-CoA (n-C14:0CoA) <-> Coenzyme A + 3-Oxohexadecanoyl-CoA  (cytoplasm)
   Genes: COBRAProtein81 [BUE86_RS21070] or COBRAProtein80 [BUE86_RS15430]

26. 3-hydroxyacyl-CoA dehydrogenase (3-oxohexadecanoyl-CoA), EC 1.1.1.35, 1.1.1.211
   H+ + Nicotinamide adenine dinucleotide - reduced + 3-Oxohexadecanoyl-CoA <-> Nicotinamide adenine dinucleotide + (S)-3-Hydroxyhexadecanoyl-CoA  (cytoplasm)
   Genes: COBRAProtein553 [BUE86_RS21075] or COBRAProtein423 [BUE86_RS15435]

27. 3-hydroxyacyl-CoA dehydratase (3-hydroxyhexadecanoyl-CoA), EC 4.2.1.17, 4.2.1.74
   (S)-3-Hydroxyhexadecanoyl-CoA <-> H2O + Trans-Hexadec-2-enoyl-CoA  (cytoplasm)
   Genes: COBRAProtein553 [BUE86_RS21075] or COBRAProtein423 [BUE86_RS15435]

28. Acyl-CoA dehydrogenase (hexadecanoyl-CoA), EC 1.3.99.3, 1.3.8.9, 1.3.99.-, 1.3.3.6, 1.3.8.8, 1.3.8.7
   Flavin adenine dinucleotide oxidized + Palmitoyl-CoA (n-C16:0CoA) <-> Flavin adenine dinucleotide reduced + Trans-Hexadec-2-enoyl-CoA  (cytoplasm)
   Genes: COBRAProtein109 [BUE86_RS10140]

29. Acetyl-CoA carboxylase, EC 6.4.1.2
   ATP + Acetyl-CoA + Bicarbonate -> H+ + ADP + Phosphate + Malonyl CoA  (cytoplasm)
   Genes: COBRAProtein85 [BUE86_RS16835] and COBRAProtein86 [BUE86_RS16840] and COBRAProtein84 [BUE86_RS10345] and COBRAProtein87 [BUE86_RS21160]

30. Malonyl-CoA-ACP transacylase, EC 2.3.1.85, 2.3.1.86, 2.3.1.0, 2.3.1.39, 2.3.1.-
   Acyl carrier protein + Malonyl CoA <-> Coenzyme A + Malonyl-[acyl-carrier protein]  (cytoplasm)
   Genes: COBRAProtein69 [BUE86_RS05670] and COBRAProtein867 [BUE86_RS05680]

31. Beta-ketoacyl-ACP synthase, EC 2.3.1.180, 2.3.1.85, 2.3.1.86, 2.3.1.179, 2.3.1.-, 2.3.1.41
   H+ + Malonyl-[acyl-carrier protein] + Acetyl-ACP -> Acyl carrier protein + CO2 + Acetoacetyl-ACP  (cytoplasm)
   Genes: COBRAProtein38 [BUE86_RS21125] or COBRAProtein37 [BUE86_RS05665]

32. Acetyl-CoA ACP transacylase, EC 2.3.1.180, 2.3.1.85, 2.3.1.86, 2.3.1.179, 2.3.1.-, 2.3.1.38, 2.3.1.41
   Acyl carrier protein + Acetyl-CoA <-> Coenzyme A + Acetyl-ACP  (cytoplasm)
   Genes: COBRAProtein110 [BUE86_RS05685] and COBRAProtein69 [BUE86_RS05670]

33. Beta-ketoacyl-ACP synthase (2), EC 2.3.1.180
   H+ + Malonyl-[acyl-carrier protein] + Acetyl-CoA -> Coenzyme A + CO2 + Acetoacetyl-ACP  (cytoplasm)
   Genes: COBRAProtein110 [BUE86_RS05685]

34. Malonyl-ACP decarboxylase, EC 4.1.1.87
   H+ + Malonyl-[acyl-carrier protein] -> CO2 + Acetyl-ACP  (cytoplasm)
   Genes: COBRAProtein38 [BUE86_RS21125]